One subsystem of 221027.38 (emmamglass/ProbioticsAndWomensHealth), a genome-scale metabolic model of Treponema putidum: 14 reactions and 21 genes.
The model file names no subsystems; reactions are grouped by the subsystem or pathway that their identifiers have in BiGG, VMH, KEGG or MetaCyc, so a group may be only a fragment of its pathway.
Gene identifiers with a prefix, such as tpk:JO40_10845, appear to be sequence matches in KEGG and can belong to other species.

1. L-Cystine L-Cysteine-Lyase (Deaminating), EC 4.4.1.1, 4.4.1.8
   L-Cystine + H2O <-> Thiocysteine + NH3 + Pyruvate  (cytosol)
   Genes: tpk:JO40_10845 or palb:EJC50_21095 or puf:UFO1_1804 or tpk:JO40_08935

2. Beta-cystathionase, EC 4.4.1.8
   (2R)-2-azaniumyl-4-{[(2R)-2-azaniumyl-2-carboxylatoethyl]sulfanyl}butanoate + H2O -> Homocysteine + NH3 + Pyruvate  (cytosol)
   Genes: tpk:JO40_10845 or palb:EJC50_21095 or puf:UFO1_1804 or tpk:JO40_08935

3. L-Serine hydro-lyase (deaminating), EC 4.3.1.17
   L-Serine <-> Dehydroalanine + H2O  (cytosol)
   Genes: tpk:JO40_11760 or tpk:JO40_11765

4. L-Methionine methanethiol-lyase (deaminating), EC 4.4.1.11
   H2O + L-Methionine -> 2-Oxobutyrate + MTTL + NH3  (cytosol)
   Genes: cbi:CLJ_B0032 or tpk:JO40_00425

5. 5'-methylthioadenosine nucleosidase, EC 3.2.2.16, 3.2.2.9
   5-Methylthioadenosine + H2O <-> 5-Methylthio-D-ribose + Adenine  (cytosol)
   Genes: tpk:JO40_05295

6. S-Adenosyl-L-homocysteine homocysteinylribohydrolase, EC 3.2.2.9
   H2O + S-Adenosyl-homocysteine <-> S-Ribosylhomocysteine + Adenine  (cytosol)
   Genes: tpk:JO40_05295

7. ATP:S5-methyl-5-thio-D-ribose 1-phosphotransferase, EC 2.7.1.100
   ATP + 5-Methylthio-D-ribose -> methylthioribose-1-phosphate + ADP + H+  (cytosol)
   Genes: tpk:JO40_07365

8. 5-Methylthio-5-deoxy-D-ribose-1-phosphate ketol-isomerase, EC 5.3.1.23
   methylthioribose-1-phosphate <-> methylthioribulose-1-phosphate  (cytosol)
   Genes: tpk:JO40_10855

9. Methionine Adenosyltransferase, EC 2.5.1.6
   H2O + ATP + L-Methionine -> Phosphate + PPi + S-Adenosyl-L-methionine + H+  (cytosol)
   Genes: tpk:JO40_00260

10. DNA (cytosine-5-)-methyltransferase, EC 2.1.1.37
   S-Adenosyl-L-methionine + DNA cytosine <-> S-Adenosyl-homocysteine + DNA 5-methylcytosine + H+  (cytosol)
   Genes: mbh:MMB_0688 or amij:EQM06_00700 or pcx:LPB68_17240 or sgq:SGLAD_v1c04160 or ank:AnaeK_3948 or ebh:BSEPE_1405

11. 3-Mercaptolactate:NAD+ oxidoreductase, EC 1.1.1.27
   3-Mercaptolactate + NAD <-> Mercaptopyruvate + NADH + H+  (cytosol)
   Genes: tpk:JO40_07225

12. Acetyl-Coa:L-Serine O-Acetyltransferase, EC 2.3.1.30
   Acetyl-CoA + L-Serine <-> O-Acetyl-L-serine + CoA  (cytosol)

13. Cysteine Synthase, EC 2.5.1.47, 2.5.1.65
   H2S + O-Acetyl-L-serine -> Acetate + L-Cysteine  (cytosol)
   Genes: cbut:ATN24_11125

14. L-Cysteine Hydrogen-Sulfide-Lyase (Deaminating; Pyruvate-Forming), EC 4.1.99.1, 4.4.1.1, 4.4.1.28
   H2O + L-Cysteine -> NH3 + Pyruvate + H+ + H2S  (cytosol)
   Genes: tpk:JO40_10845 or mfe:Mefer_1194 or palb:EJC50_21095 or puf:UFO1_1804 or tpk:JO40_08935

Genes: mbh:MMB_0688, amij:EQM06_00700, pcx:LPB68_17240, sgq:SGLAD_v1c04160, ank:AnaeK_3948, ebh:BSEPE_1405, cbut:ATN24_11125, tpk:JO40_10845, mfe:Mefer_1194, palb:EJC50_21095, puf:UFO1_1804, tpk:JO40_08935, tpk:JO40_11760, tpk:JO40_11765, cbi:CLJ_B0032, tpk:JO40_00425, tpk:JO40_05295, tpk:JO40_00260, tpk:JO40_07365, tpk:JO40_07225, tpk:JO40_10855

Subsystem: Cysteine and methionine metabolism